A KEGG organism pathway
Organism: Staphylococcus aureus subsp. aureus ST228/18583 (MRSA) (Prokaryotes > Bacteria > Bacilli > Staphylococcus)
Derived from the reference map by orthology, which does not show that the pathway is active here.

[Reactions]
7-Methyl-3-oxo-6-octenoyl-CoA => 5-Methylhex-4-enoyl-CoA. 7-Methyl-3-oxo-6-octenoyl-CoA + CoA <=> 5-Methylhex-4-enoyl-CoA + Acetyl-CoA (R08091, EC 2.3.1.16). Catalysed by acetyl-CoA acyltransferase: SAI8T7_1001760.
5-Methyl-3-oxo-4-hexenoyl-CoA => 3-Methylcrotonyl-CoA. 5-Methyl-3-oxo-4-hexenoyl-CoA + CoA <=> 3-Methylcrotonyl-CoA + Acetyl-CoA (R08095, EC 2.3.1.16). Catalysed by acetyl-CoA acyltransferase: SAI8T7_1001760.

The pathway described above: Pinene, camphor and geraniol degradation - Staphylococcus aureus subsp. aureus ST228/18583 (MRSA)
KEGG pathway sauy00907
Class: Metabolism > Metabolism of terpenoids and polyketides
